Biosynthesis of vancomycin group antibiotics in Campylobacter jejuni subsp. jejuni serotype O:6 (strain 81116 / NCTC 11828)
Subsystem of Path2Models BMID000000141953, a genome-scale metabolic model of Campylobacter jejuni subsp. jejuni serotype O:6 (strain 81116 / NCTC 11828). It holds 1 reaction and 2 genes.
The model assigns no subsystems; reactions are grouped by the KEGG pathway of their KEGG reaction, so a group may be only a fragment of its pathway. Arrows are two-way because the pipeline did not curate directions.

1. dTDPglucose 4,6-hydro-lyase, EC 4.2.1.46
   H2O + dTDP-4-dehydro-6-deoxy-alpha-D-glucose <=> dTDP-alpha-D-glucose  (intracellular)
   Genes: C8J_1077 or C8J_1346
   KEGG R06513

Genes: C8J_1077, C8J_1346